# Glycine, serine and threonine metabolism - Myroides sp. JBRI-B21084
KEGG pathway mcla00260
Organism: Myroides sp. JBRI-B21084 (Prokaryotes > Bacteria > Bacteroidota > Myroides)
The steps and any description are KEGG's general ones. This genome's genes are matched to them by orthology.
Class: Metabolism > Amino acid metabolism

[Glycine cleavage system (module M00621, complete in this genome)]
Step 1: Glycine + Lipoylprotein <=> [Protein]-S8-aminomethyldihydrolipoyllysine + CO2 (R03425, EC 1.4.4.2). Catalysed by glycine cleavage system P protein (glycine dehydrogenase): gcvP (P3875_11480).
Step 2: [Protein]-S8-aminomethyldihydrolipoyllysine + Tetrahydrofolate <=> Dihydrolipoylprotein + 5,10-Methylenetetrahydrofolate + Ammonia (R04125, EC 2.1.2.10). Catalysed by glycine cleavage system T protein (aminomethyltransferase): gcvT (P3875_01535).
Step 3: Dihydrolipoylprotein => Lipoylprotein. Dihydrolipoylprotein + NAD+ <=> Lipoylprotein + NADH + H+ (R03815, EC 1.8.1.4). Catalysed by dihydrolipoyl dehydrogenase: lpdA (P3875_04325), lpdA (P3875_07310).
Step 4: From the substrate of step 2: Glycine + Tetrahydrofolate => Ammonia + 5,10-Methylenetetrahydrofolate. Glycine + Tetrahydrofolate + NAD+ <=> 5,10-Methylenetetrahydrofolate + Ammonia + CO2 + NADH + H+ (R01221, EC 1.4.1.27). Catalysed by glycine cleavage system P protein (glycine dehydrogenase): gcvP; dihydrolipoyl dehydrogenase: lpdA; glycine cleavage system T protein (aminomethyltransferase): gcvT; glycine cleavage system H protein: gcvH (P3875_03790).

[Threonine biosynthesis, aspartate => homoserine => threonine (module M00018, partly present)]
Step 1: L-Aspartate => 4-Phospho-L-aspartate. ATP + L-Aspartate <=> ADP + 4-Phospho-L-aspartate (R00480, EC 2.7.2.4). Catalysed by aspartate kinase: P3875_02360; bifunctional aspartokinase / homoserine dehydrogenase 1: thrA (P3875_00790).
Step 2: 4-Phospho-L-aspartate => L-Aspartate 4-semialdehyde. L-Aspartate 4-semialdehyde + Orthophosphate + NADP+ <=> 4-Phospho-L-aspartate + NADPH + H+ (R02291, EC 1.2.1.11). Catalysed by aspartate-semialdehyde dehydrogenase: P3875_10390.
Step 3: L-Aspartate 4-semialdehyde <=> L-Homoserine. L-Homoserine + NAD+ <=> L-Aspartate 4-semialdehyde + NADH + H+ (R01773, EC 1.1.1.3). Catalysed by bifunctional aspartokinase / homoserine dehydrogenase 1: thrA. Alternatively: L-Homoserine + NADP+ <=> L-Aspartate 4-semialdehyde + NADPH + H+ (R01775, EC 1.1.1.3). Catalysed by bifunctional aspartokinase / homoserine dehydrogenase 1: thrA.
Step 4: L-Homoserine => O-Phospho-L-homoserine. Reaction R01771. No gene is listed for this step.
Step 5: O-Phospho-L-homoserine => L-Threonine. Reaction R01466. No gene is listed for this step.

[Further reactions]
- Glycine <=> L-Serine. 5,10-Methylenetetrahydrofolate + Glycine + H2O <=> Tetrahydrofolate + L-Serine (R00945, EC 2.1.2.1). Catalysed by glycine hydroxymethyltransferase: P3875_08220.
- L-Serine => Pyruvate. L-Serine <=> Pyruvate + Ammonia (R00220, EC 4.3.1.17). Catalysed by L-serine dehydratase: P3875_00265.
- 3-Phosphonooxypyruvate <=> O-Phospho-L-serine. O-Phospho-L-serine + 2-Oxoglutarate <=> 3-Phosphonooxypyruvate + L-Glutamate (R04173, EC 2.6.1.52). Catalysed by phosphoserine aminotransferase: serC (P3875_07715).
- L-Serine + L-Homocysteine => L-Cystathionine. L-Serine + L-Homocysteine <=> L-Cystathionine + H2O (R01290, EC 4.2.1.22). Catalysed by cystathionine beta-synthase: P3875_01595, P3875_11185.
- Glycine <=> L-2-Amino-3-oxobutanoic acid. Acetyl-CoA + Glycine <=> CoA + L-2-Amino-3-oxobutanoic acid (R00371, EC 2.3.1.29). Catalysed by glycine C-acetyltransferase: kbl (P3875_03380), P3875_06550.
- L-Serine => L-Cysteine. L-Serine + Hydrogen sulfide <=> L-Cysteine + H2O (R00891, EC 4.2.1.22). Catalysed by cystathionine beta-synthase: P3875_01595, P3875_11185.
- L-Serine => Phosphatidylserine. CDP-diacylglycerol + L-Serine <=> CMP + Phosphatidylserine (R01800, EC 2.7.8.8). Catalysed by CDP-diacylglycerol---serine O-phosphatidyltransferase: P3875_04770.
- 2-Phospho-D-glycerate <=> 3-Phospho-D-glycerate (R01518, EC 5.4.2.12). Catalysed by 2,3-bisphosphoglycerate-independent phosphoglycerate mutase: gpmI (P3875_05235).

[Modules complete in this genome]
- Glycine cleavage system (M00621)
